A KEGG organism pathway
Organism: Streptococcus agalactiae ILRI005 (Prokaryotes > Bacteria > Bacilli > Streptococcus)
The steps and any description are KEGG's general ones. This genome's genes are matched to them by orthology.

[Genes]
MSA_21210: Preprotein translocase subunit SecE (TC 3.A.5.1.1) [K03073]
MSA_16070: Preprotein translocase subunit SecG (TC 3.A.5.1.1) [K03075]
MSA_1180: Preprotein translocase secY subunit (TC 3.A.5.1.1) [K03076]
MSA_15770: Preprotein translocase SecY2 subunit (TC 3.A.5.1.1) [K03076]
MSA_20030: Preprotein translocase subunit YajC (TC 3.A.5.1.1) [K03210]
MSA_17360: Inner membrane protein translocase component YidC, OxaA protein [K03217]
MSA_4810: Inner membrane protein translocase component YidC, short form OxaI-like [K03217]
MSA_15730: Protein export cytoplasm protein SecA2 ATPase RNA helicase (TC 3.A.5.1.1) [K03070; EC 7.4.2.8]
MSA_18120: Protein export cytoplasm protein SecA ATPase RNA helicase (TC 3.A.5.1.1) [K03070; EC 7.4.2.8]
MSA_8690: Signal recognition particle receptor protein FtsY (=alpha subunit) (TC 3.A.5.1.1) [K03110]
MSA_11030: Signal recognition particle, subunit Ffh SRP54 (TC 3.A.5.1.1) [K03106; EC 3.6.5.4]
MSA_13990: FIG01116251: hypothetical protein

Name of this pathway: Bacterial secretion system - Streptococcus agalactiae ILRI005
KEGG pathway sagi03070
Class: Environmental Information Processing > Membrane transport
